One subsystem of ecModel (Yeast-Species-GEMs, ec_yHMPu5000034710_Kluyveromyces_dobzhanskii_GEM), a genome-scale metabolic model of an organism that the file does not name: 907 reactions and 36 genes (part 7 of 8).

reaction | equation | compartment | EC | gene rule | PMID
CL (1-16:0, 2-16:1, 3-18:1, 4-16:1) phospholipase (1-position), mitochondrial membrane | H2O + cardiolipin (1-16:0, 2-16:1, 3-18:1, 4-16:1) → H+ + palmitate + monolysocardiolipin (2-16:1, 3-18:1, 4-16:1) | mitochondrial membrane | 3.5.1.- | A0A0A8LCN2_9SACH | -
MLCL (1-16:0, 2-16:1, 4-16:1):PC (1-16:0, 2-18:1) acyltransferase, mitochondrial membrane (reversible) | cardiolipin (1-16:0, 2-16:1, 3-18:1, 4-16:1) + 1-acylglycerophosphocholine (16:0) → monolysocardiolipin (1-16:0, 2-16:1, 4-16:1) + phosphatidylcholine (1-16:0, 2-18:1) | mitochondrial membrane | 2.3.1.23 | A0A0A8L2M8_9SACH | -
MLCL (1-16:0, 2-16:1, 4-16:1):PC (1-16:0, 2-16:1) acyltransferase, mitochondrial membrane | monolysocardiolipin (1-16:0, 2-16:1, 4-16:1) + phosphatidylcholine (1-16:0, 2-16:1) → cardiolipin (1-16:0, 2-16:1, 3-16:1, 4-16:1) + 1-acylglycerophosphocholine (16:0) | mitochondrial membrane | 2.3.1.23 | A0A0A8L2M8_9SACH | -
CL (1-16:0, 2-16:1, 3-16:1, 4-16:1) phospholipase (1-position), mitochondrial membrane | H2O + cardiolipin (1-16:0, 2-16:1, 3-16:1, 4-16:1) → H+ + palmitate + monolysocardiolipin (2-16:1, 3-16:1, 4-16:1) | mitochondrial membrane | 3.5.1.- | A0A0A8LCN2_9SACH | -
MLCL (1-16:0, 2-16:1, 4-16:1):PC (1-16:0, 2-16:1) acyltransferase, mitochondrial membrane (reversible) | cardiolipin (1-16:0, 2-16:1, 3-16:1, 4-16:1) + 1-acylglycerophosphocholine (16:0) → monolysocardiolipin (1-16:0, 2-16:1, 4-16:1) + phosphatidylcholine (1-16:0, 2-16:1) | mitochondrial membrane | 2.3.1.23 | A0A0A8L2M8_9SACH | -
MLCL (1-16:0, 2-16:1, 4-16:1):PC (1-16:1, 2-16:1) acyltransferase, mitochondrial membrane | monolysocardiolipin (1-16:0, 2-16:1, 4-16:1) + phosphatidylcholine (1-16:1, 2-16:1) → cardiolipin (1-16:0, 2-16:1, 3-16:1, 4-16:1) + 1-acylglycerophosphocholine (16:1) | mitochondrial membrane | 2.3.1.23 | A0A0A8L2M8_9SACH | -
MLCL (1-16:0, 2-16:1, 4-16:1):PC (1-16:1, 2-16:1) acyltransferase, mitochondrial membrane (reversible) | cardiolipin (1-16:0, 2-16:1, 3-16:1, 4-16:1) + 1-acylglycerophosphocholine (16:1) → monolysocardiolipin (1-16:0, 2-16:1, 4-16:1) + phosphatidylcholine (1-16:1, 2-16:1) | mitochondrial membrane | 2.3.1.23 | A0A0A8L2M8_9SACH | -
MLCL (1-16:0, 2-16:1, 4-16:1):PC (1-18:0, 2-16:1) acyltransferase, mitochondrial membrane | monolysocardiolipin (1-16:0, 2-16:1, 4-16:1) + phosphatidylcholine (1-18:0, 2-16:1) → cardiolipin (1-16:0, 2-16:1, 3-16:1, 4-16:1) + 1-acylglycerophosphocholine (18:0) | mitochondrial membrane | 2.3.1.23 | A0A0A8L2M8_9SACH | -
MLCL (1-16:0, 2-16:1, 4-16:1):PC (1-18:0, 2-16:1) acyltransferase, mitochondrial membrane (reversible) | cardiolipin (1-16:0, 2-16:1, 3-16:1, 4-16:1) + 1-acylglycerophosphocholine (18:0) → monolysocardiolipin (1-16:0, 2-16:1, 4-16:1) + phosphatidylcholine (1-18:0, 2-16:1) | mitochondrial membrane | 2.3.1.23 | A0A0A8L2M8_9SACH | -
MLCL (1-16:0, 2-16:1, 4-16:1):PC (1-18:1, 2-16:1) acyltransferase, mitochondrial membrane | monolysocardiolipin (1-16:0, 2-16:1, 4-16:1) + phosphatidylcholine (1-18:1, 2-16:1) → cardiolipin (1-16:0, 2-16:1, 3-16:1, 4-16:1) + 1-acylglycerophosphocholine (18:1) | mitochondrial membrane | 2.3.1.23 | A0A0A8L2M8_9SACH | -
MLCL (1-16:0, 2-16:1, 4-16:1):PC (1-18:1, 2-16:1) acyltransferase, mitochondrial membrane (reversible) | cardiolipin (1-16:0, 2-16:1, 3-16:1, 4-16:1) + 1-acylglycerophosphocholine (18:1) → monolysocardiolipin (1-16:0, 2-16:1, 4-16:1) + phosphatidylcholine (1-18:1, 2-16:1) | mitochondrial membrane | 2.3.1.23 | A0A0A8L2M8_9SACH | -
MLCL (1-16:0, 2-16:1, 4-16:1):PC (1-16:0, 2-18:1) acyltransferase, mitochondrial membrane | monolysocardiolipin (1-16:0, 2-16:1, 4-16:1) + phosphatidylcholine (1-16:0, 2-18:1) → cardiolipin (1-16:0, 2-16:1, 3-18:1, 4-16:1) + 1-acylglycerophosphocholine (16:0) | mitochondrial membrane | 2.3.1.23 | A0A0A8L2M8_9SACH | -
MLCL (1-16:0, 2-16:1, 4-16:1):PC (1-16:1, 2-18:1) acyltransferase, mitochondrial membrane (reversible) | cardiolipin (1-16:0, 2-16:1, 3-18:1, 4-16:1) + 1-acylglycerophosphocholine (16:1) → monolysocardiolipin (1-16:0, 2-16:1, 4-16:1) + phosphatidylcholine (1-16:1, 2-18:1) | mitochondrial membrane | 2.3.1.23 | A0A0A8L2M8_9SACH | -
MLCL (1-16:0, 2-16:1, 4-16:1):PC (1-16:1, 2-18:1) acyltransferase, mitochondrial membrane | monolysocardiolipin (1-16:0, 2-16:1, 4-16:1) + phosphatidylcholine (1-16:1, 2-18:1) → cardiolipin (1-16:0, 2-16:1, 3-18:1, 4-16:1) + 1-acylglycerophosphocholine (16:1) | mitochondrial membrane | 2.3.1.23 | A0A0A8L2M8_9SACH | -
MLCL (1-16:0, 2-16:1, 4-16:1):PC (1-18:0, 2-18:1) acyltransferase, mitochondrial membrane (reversible) | cardiolipin (1-16:0, 2-16:1, 3-18:1, 4-16:1) + 1-acylglycerophosphocholine (18:0) → monolysocardiolipin (1-16:0, 2-16:1, 4-16:1) + phosphatidylcholine (1-18:0, 2-18:1) | mitochondrial membrane | 2.3.1.23 | A0A0A8L2M8_9SACH | -
MLCL (1-16:0, 2-16:1, 4-16:1):PC (1-18:1, 2-18:1) acyltransferase, mitochondrial membrane | monolysocardiolipin (1-16:0, 2-16:1, 4-16:1) + phosphatidylcholine (1-18:1, 2-18:1) → cardiolipin (1-16:0, 2-16:1, 3-18:1, 4-16:1) + 1-acylglycerophosphocholine (18:1) | mitochondrial membrane | 2.3.1.23 | A0A0A8L2M8_9SACH | -
MLCL (1-16:0, 2-16:1, 4-16:1):PC (1-18:1, 2-18:1) acyltransferase, mitochondrial membrane (reversible) | cardiolipin (1-16:0, 2-16:1, 3-18:1, 4-16:1) + 1-acylglycerophosphocholine (18:1) → monolysocardiolipin (1-16:0, 2-16:1, 4-16:1) + phosphatidylcholine (1-18:1, 2-18:1) | mitochondrial membrane | 2.3.1.23 | A0A0A8L2M8_9SACH | -
MLCL (2-18:1, 3-16:0, 4-18:1):PC (1-18:1, 2-18:1) acyltransferase, mitochondrial membrane | monolysocardiolipin (2-18:1, 3-16:0, 4-18:1) + phosphatidylcholine (1-18:1, 2-18:1) → 1-acylglycerophosphocholine (18:1) + cardiolipin (1-18:1, 2-18:1, 3-16:0, 4-18:1) | mitochondrial membrane | 2.3.1.23 | A0A0A8L2M8_9SACH | -
MLCL (2-18:1, 3-18:1, 4-16:1):PC (1-18:1, 2-18:1) acyltransferase, mitochondrial membrane (reversible) | 1-acylglycerophosphocholine (18:1) + cardiolipin (1-18:1, 2-18:1, 3-18:1, 4-16:1) → monolysocardiolipin (2-18:1, 3-18:1, 4-16:1) + phosphatidylcholine (1-18:1, 2-18:1) | mitochondrial membrane | 2.3.1.23 | A0A0A8L2M8_9SACH | -
MLCL (2-18:1, 3-16:1, 4-18:1):PC (1-18:1, 2-18:1) acyltransferase, mitochondrial membrane | monolysocardiolipin (2-18:1, 3-16:1, 4-18:1) + phosphatidylcholine (1-18:1, 2-18:1) → 1-acylglycerophosphocholine (18:1) + cardiolipin (1-18:1, 2-18:1, 3-16:1, 4-18:1) | mitochondrial membrane | 2.3.1.23 | A0A0A8L2M8_9SACH | -
MLCL (2-18:1, 3-16:0, 4-18:1):PC (1-18:1, 2-18:1) acyltransferase, mitochondrial membrane (reversible) | 1-acylglycerophosphocholine (18:1) + cardiolipin (1-18:1, 2-18:1, 3-16:0, 4-18:1) → monolysocardiolipin (2-18:1, 3-16:0, 4-18:1) + phosphatidylcholine (1-18:1, 2-18:1) | mitochondrial membrane | 2.3.1.23 | A0A0A8L2M8_9SACH | -
MLCL (1-16:0, 2-16:1, 4-18:1):PC (1-18:1, 2-18:1) acyltransferase, mitochondrial membrane | monolysocardiolipin (1-16:0, 2-16:1, 4-18:1) + phosphatidylcholine (1-18:1, 2-18:1) → 1-acylglycerophosphocholine (18:1) + cardiolipin (1-16:0, 2-16:1, 3-18:1, 4-18:1) | mitochondrial membrane | 2.3.1.23 | A0A0A8L2M8_9SACH | -
MLCL (2-18:1, 3-16:1, 4-18:1):PC (1-18:1, 2-18:1) acyltransferase, mitochondrial membrane (reversible) | 1-acylglycerophosphocholine (18:1) + cardiolipin (1-18:1, 2-18:1, 3-16:1, 4-18:1) → monolysocardiolipin (2-18:1, 3-16:1, 4-18:1) + phosphatidylcholine (1-18:1, 2-18:1) | mitochondrial membrane | 2.3.1.23 | A0A0A8L2M8_9SACH | -
MLCL (2-18:1, 3-16:1, 4-18:1):PC (1-16:0, 2-18:1) acyltransferase, mitochondrial membrane | monolysocardiolipin (2-18:1, 3-16:1, 4-18:1) + phosphatidylcholine (1-16:0, 2-18:1) → 1-acylglycerophosphocholine (16:0) + cardiolipin (1-18:1, 2-18:1, 3-16:1, 4-18:1) | mitochondrial membrane | 2.3.1.23 | A0A0A8L2M8_9SACH | -
MLCL (2-18:1, 3-16:1, 4-18:1):PC (1-16:0, 2-18:1) acyltransferase, mitochondrial membrane (reversible) | 1-acylglycerophosphocholine (16:0) + cardiolipin (1-18:1, 2-18:1, 3-16:1, 4-18:1) → monolysocardiolipin (2-18:1, 3-16:1, 4-18:1) + phosphatidylcholine (1-16:0, 2-18:1) | mitochondrial membrane | 2.3.1.23 | A0A0A8L2M8_9SACH | -
MLCL (2-18:1, 3-16:1, 4-18:1):PC (1-16:1, 2-18:1) acyltransferase, mitochondrial membrane | monolysocardiolipin (2-18:1, 3-16:1, 4-18:1) + phosphatidylcholine (1-16:1, 2-18:1) → 1-acylglycerophosphocholine (16:1) + cardiolipin (1-18:1, 2-18:1, 3-16:1, 4-18:1) | mitochondrial membrane | 2.3.1.23 | A0A0A8L2M8_9SACH | -
MLCL (2-18:1, 3-16:1, 4-18:1):PC (1-16:1, 2-18:1) acyltransferase, mitochondrial membrane (reversible) | 1-acylglycerophosphocholine (16:1) + cardiolipin (1-18:1, 2-18:1, 3-16:1, 4-18:1) → monolysocardiolipin (2-18:1, 3-16:1, 4-18:1) + phosphatidylcholine (1-16:1, 2-18:1) | mitochondrial membrane | 2.3.1.23 | A0A0A8L2M8_9SACH | -
MLCL (1-16:0, 2-16:1, 4-18:1):PC (1-16:1, 2-18:1) acyltransferase, mitochondrial membrane | monolysocardiolipin (1-16:0, 2-16:1, 4-18:1) + phosphatidylcholine (1-16:1, 2-18:1) → 1-acylglycerophosphocholine (16:1) + cardiolipin (1-16:0, 2-16:1, 3-18:1, 4-18:1) | mitochondrial membrane | 2.3.1.23 | A0A0A8L2M8_9SACH | -
MLCL (1-16:0, 2-16:1, 4-18:1):PC (1-16:1, 2-16:1) acyltransferase, mitochondrial membrane (reversible) | cardiolipin (1-16:0, 2-16:1, 3-16:1, 4-18:1) + 1-acylglycerophosphocholine (16:1) → monolysocardiolipin (1-16:0, 2-16:1, 4-18:1) + phosphatidylcholine (1-16:1, 2-16:1) | mitochondrial membrane | 2.3.1.23 | A0A0A8L2M8_9SACH | -
MLCL (1-16:0, 2-16:1, 4-18:1):PC (1-16:0, 2-16:1) acyltransferase, mitochondrial membrane | monolysocardiolipin (1-16:0, 2-16:1, 4-18:1) + phosphatidylcholine (1-16:0, 2-16:1) → cardiolipin (1-16:0, 2-16:1, 3-16:1, 4-18:1) + 1-acylglycerophosphocholine (16:0) | mitochondrial membrane | 2.3.1.23 | A0A0A8L2M8_9SACH | -
CL (1-16:0, 2-16:1, 3-16:1, 4-18:1) phospholipase (1-position), mitochondrial membrane | H2O + cardiolipin (1-16:0, 2-16:1, 3-16:1, 4-18:1) → H+ + palmitate + monolysocardiolipin (2-16:1, 3-16:1, 4-18:1) | mitochondrial membrane | 3.5.1.- | A0A0A8LCN2_9SACH | -
MLCL (1-16:0, 2-16:1, 4-18:1):PC (1-16:0, 2-16:1) acyltransferase, mitochondrial membrane (reversible) | cardiolipin (1-16:0, 2-16:1, 3-16:1, 4-18:1) + 1-acylglycerophosphocholine (16:0) → monolysocardiolipin (1-16:0, 2-16:1, 4-18:1) + phosphatidylcholine (1-16:0, 2-16:1) | mitochondrial membrane | 2.3.1.23 | A0A0A8L2M8_9SACH | -
MLCL (1-16:0, 2-16:1, 4-18:1):PC (1-16:1, 2-16:1) acyltransferase, mitochondrial membrane | monolysocardiolipin (1-16:0, 2-16:1, 4-18:1) + phosphatidylcholine (1-16:1, 2-16:1) → cardiolipin (1-16:0, 2-16:1, 3-16:1, 4-18:1) + 1-acylglycerophosphocholine (16:1) | mitochondrial membrane | 2.3.1.23 | A0A0A8L2M8_9SACH | -
MLCL (1-16:0, 2-16:1, 4-18:1):PC (1-18:0, 2-16:1) acyltransferase, mitochondrial membrane (reversible) | cardiolipin (1-16:0, 2-16:1, 3-16:1, 4-18:1) + 1-acylglycerophosphocholine (18:0) → monolysocardiolipin (1-16:0, 2-16:1, 4-18:1) + phosphatidylcholine (1-18:0, 2-16:1) | mitochondrial membrane | 2.3.1.23 | A0A0A8L2M8_9SACH | -
MLCL (1-16:0, 2-16:1, 4-18:1):PC (1-18:0, 2-16:1) acyltransferase, mitochondrial membrane | monolysocardiolipin (1-16:0, 2-16:1, 4-18:1) + phosphatidylcholine (1-18:0, 2-16:1) → cardiolipin (1-16:0, 2-16:1, 3-16:1, 4-18:1) + 1-acylglycerophosphocholine (18:0) | mitochondrial membrane | 2.3.1.23 | A0A0A8L2M8_9SACH | -
MLCL (1-16:0, 2-16:1, 4-18:1):PC (1-18:1, 2-16:1) acyltransferase, mitochondrial membrane (reversible) | cardiolipin (1-16:0, 2-16:1, 3-16:1, 4-18:1) + 1-acylglycerophosphocholine (18:1) → monolysocardiolipin (1-16:0, 2-16:1, 4-18:1) + phosphatidylcholine (1-18:1, 2-16:1) | mitochondrial membrane | 2.3.1.23 | A0A0A8L2M8_9SACH | -
MLCL (1-16:0, 2-16:1, 4-18:1):PC (1-18:1, 2-16:1) acyltransferase, mitochondrial membrane | monolysocardiolipin (1-16:0, 2-16:1, 4-18:1) + phosphatidylcholine (1-18:1, 2-16:1) → cardiolipin (1-16:0, 2-16:1, 3-16:1, 4-18:1) + 1-acylglycerophosphocholine (18:1) | mitochondrial membrane | 2.3.1.23 | A0A0A8L2M8_9SACH | -
MLCL (1-16:0, 2-16:1, 4-18:1):PC (1-18:1, 2-18:1) acyltransferase, mitochondrial membrane (reversible) | 1-acylglycerophosphocholine (18:1) + cardiolipin (1-16:0, 2-16:1, 3-18:1, 4-18:1) → monolysocardiolipin (1-16:0, 2-16:1, 4-18:1) + phosphatidylcholine (1-18:1, 2-18:1) | mitochondrial membrane | 2.3.1.23 | A0A0A8L2M8_9SACH | -
MLCL (1-16:0, 2-16:1, 4-18:1):PC (1-16:0, 2-18:1) acyltransferase, mitochondrial membrane | monolysocardiolipin (1-16:0, 2-16:1, 4-18:1) + phosphatidylcholine (1-16:0, 2-18:1) → 1-acylglycerophosphocholine (16:0) + cardiolipin (1-16:0, 2-16:1, 3-18:1, 4-18:1) | mitochondrial membrane | 2.3.1.23 | A0A0A8L2M8_9SACH | -
MLCL (1-16:0, 2-16:1, 4-18:1):PC (1-16:0, 2-18:1) acyltransferase, mitochondrial membrane (reversible) | 1-acylglycerophosphocholine (16:0) + cardiolipin (1-16:0, 2-16:1, 3-18:1, 4-18:1) → monolysocardiolipin (1-16:0, 2-16:1, 4-18:1) + phosphatidylcholine (1-16:0, 2-18:1) | mitochondrial membrane | 2.3.1.23 | A0A0A8L2M8_9SACH | -
MLCL (1-16:0, 2-16:1, 4-18:1):PC (1-18:0, 2-18:1) acyltransferase, mitochondrial membrane | monolysocardiolipin (1-16:0, 2-16:1, 4-18:1) + phosphatidylcholine (1-18:0, 2-18:1) → 1-acylglycerophosphocholine (18:0) + cardiolipin (1-16:0, 2-16:1, 3-18:1, 4-18:1) | mitochondrial membrane | 2.3.1.23 | A0A0A8L2M8_9SACH | -
MLCL (2-18:1, 3-16:0, 4-18:1):PC (1-18:0, 2-18:1) acyltransferase, mitochondrial membrane (reversible) | 1-acylglycerophosphocholine (18:0) + cardiolipin (1-18:1, 2-18:1, 3-16:0, 4-18:1) → monolysocardiolipin (2-18:1, 3-16:0, 4-18:1) + phosphatidylcholine (1-18:0, 2-18:1) | mitochondrial membrane | 2.3.1.23 | A0A0A8L2M8_9SACH | -
MLCL (1-16:1, 2-16:1, 4-18:1):PC (1-18:0, 2-18:1) acyltransferase, mitochondrial membrane | monolysocardiolipin (1-16:1, 2-16:1, 4-18:1) + phosphatidylcholine (1-18:0, 2-18:1) → 1-acylglycerophosphocholine (18:0) + cardiolipin (1-16:1, 2-16:1, 3-18:1, 4-18:1) | mitochondrial membrane | 2.3.1.23 | A0A0A8L2M8_9SACH | -
MLCL (2-18:1, 3-16:1, 4-18:1):PC (1-18:0, 2-18:1) acyltransferase, mitochondrial membrane (reversible) | 1-acylglycerophosphocholine (18:0) + cardiolipin (1-18:1, 2-18:1, 3-16:1, 4-18:1) → monolysocardiolipin (2-18:1, 3-16:1, 4-18:1) + phosphatidylcholine (1-18:0, 2-18:1) | mitochondrial membrane | 2.3.1.23 | A0A0A8L2M8_9SACH | -
MLCL (1-18:0, 2-16:1, 4-16:1):PC (1-18:0, 2-18:1) acyltransferase, mitochondrial membrane | monolysocardiolipin (1-18:0, 2-16:1, 4-16:1) + phosphatidylcholine (1-18:0, 2-18:1) → cardiolipin (1-18:0, 2-16:1, 3-18:1, 4-16:1) + 1-acylglycerophosphocholine (18:0) | mitochondrial membrane | 2.3.1.23 | A0A0A8L2M8_9SACH | -
CL (1-18:0, 2-16:1, 3-18:1, 4-16:1) phospholipase (1-position), mitochondrial membrane | H2O + cardiolipin (1-18:0, 2-16:1, 3-18:1, 4-16:1) → H+ + monolysocardiolipin (2-16:1, 3-18:1, 4-16:1) + stearate | mitochondrial membrane | 3.5.1.- | A0A0A8LCN2_9SACH | -
MLCL (1-18:0, 2-16:1, 4-16:1):PC (1-16:0, 2-18:1) acyltransferase, mitochondrial membrane (reversible) | cardiolipin (1-18:0, 2-16:1, 3-18:1, 4-16:1) + 1-acylglycerophosphocholine (16:0) → monolysocardiolipin (1-18:0, 2-16:1, 4-16:1) + phosphatidylcholine (1-16:0, 2-18:1) | mitochondrial membrane | 2.3.1.23 | A0A0A8L2M8_9SACH | -
MLCL (1-18:0, 2-16:1, 4-16:1):PC (1-16:0, 2-16:1) acyltransferase, mitochondrial membrane | monolysocardiolipin (1-18:0, 2-16:1, 4-16:1) + phosphatidylcholine (1-16:0, 2-16:1) → cardiolipin (1-18:0, 2-16:1, 3-16:1, 4-16:1) + 1-acylglycerophosphocholine (16:0) | mitochondrial membrane | 2.3.1.23 | A0A0A8L2M8_9SACH | -
CL (1-18:0, 2-16:1, 3-16:1, 4-16:1) phospholipase (1-position), mitochondrial membrane | H2O + cardiolipin (1-18:0, 2-16:1, 3-16:1, 4-16:1) → H+ + monolysocardiolipin (2-16:1, 3-16:1, 4-16:1) + stearate | mitochondrial membrane | 3.5.1.- | A0A0A8LCN2_9SACH | -
MLCL (1-18:0, 2-16:1, 4-16:1):PC (1-16:0, 2-16:1) acyltransferase, mitochondrial membrane (reversible) | cardiolipin (1-18:0, 2-16:1, 3-16:1, 4-16:1) + 1-acylglycerophosphocholine (16:0) → monolysocardiolipin (1-18:0, 2-16:1, 4-16:1) + phosphatidylcholine (1-16:0, 2-16:1) | mitochondrial membrane | 2.3.1.23 | A0A0A8L2M8_9SACH | -
MLCL (1-18:0, 2-16:1, 4-16:1):PC (1-16:1, 2-16:1) acyltransferase, mitochondrial membrane | monolysocardiolipin (1-18:0, 2-16:1, 4-16:1) + phosphatidylcholine (1-16:1, 2-16:1) → cardiolipin (1-18:0, 2-16:1, 3-16:1, 4-16:1) + 1-acylglycerophosphocholine (16:1) | mitochondrial membrane | 2.3.1.23 | A0A0A8L2M8_9SACH | -
MLCL (1-18:0, 2-16:1, 4-16:1):PC (1-16:1, 2-16:1) acyltransferase, mitochondrial membrane (reversible) | cardiolipin (1-18:0, 2-16:1, 3-16:1, 4-16:1) + 1-acylglycerophosphocholine (16:1) → monolysocardiolipin (1-18:0, 2-16:1, 4-16:1) + phosphatidylcholine (1-16:1, 2-16:1) | mitochondrial membrane | 2.3.1.23 | A0A0A8L2M8_9SACH | -
MLCL (1-18:0, 2-16:1, 4-16:1):PC (1-18:0, 2-16:1) acyltransferase, mitochondrial membrane | monolysocardiolipin (1-18:0, 2-16:1, 4-16:1) + phosphatidylcholine (1-18:0, 2-16:1) → cardiolipin (1-18:0, 2-16:1, 3-16:1, 4-16:1) + 1-acylglycerophosphocholine (18:0) | mitochondrial membrane | 2.3.1.23 | A0A0A8L2M8_9SACH | -
MLCL (1-18:0, 2-16:1, 4-16:1):PC (1-18:0, 2-16:1) acyltransferase, mitochondrial membrane (reversible) | cardiolipin (1-18:0, 2-16:1, 3-16:1, 4-16:1) + 1-acylglycerophosphocholine (18:0) → monolysocardiolipin (1-18:0, 2-16:1, 4-16:1) + phosphatidylcholine (1-18:0, 2-16:1) | mitochondrial membrane | 2.3.1.23 | A0A0A8L2M8_9SACH | -
MLCL (1-18:0, 2-16:1, 4-16:1):PC (1-18:1, 2-16:1) acyltransferase, mitochondrial membrane | monolysocardiolipin (1-18:0, 2-16:1, 4-16:1) + phosphatidylcholine (1-18:1, 2-16:1) → cardiolipin (1-18:0, 2-16:1, 3-16:1, 4-16:1) + 1-acylglycerophosphocholine (18:1) | mitochondrial membrane | 2.3.1.23 | A0A0A8L2M8_9SACH | -
MLCL (1-18:0, 2-16:1, 4-16:1):PC (1-18:1, 2-16:1) acyltransferase, mitochondrial membrane (reversible) | cardiolipin (1-18:0, 2-16:1, 3-16:1, 4-16:1) + 1-acylglycerophosphocholine (18:1) → monolysocardiolipin (1-18:0, 2-16:1, 4-16:1) + phosphatidylcholine (1-18:1, 2-16:1) | mitochondrial membrane | 2.3.1.23 | A0A0A8L2M8_9SACH | -
MLCL (1-18:0, 2-16:1, 4-16:1):PC (1-16:0, 2-18:1) acyltransferase, mitochondrial membrane | monolysocardiolipin (1-18:0, 2-16:1, 4-16:1) + phosphatidylcholine (1-16:0, 2-18:1) → cardiolipin (1-18:0, 2-16:1, 3-18:1, 4-16:1) + 1-acylglycerophosphocholine (16:0) | mitochondrial membrane | 2.3.1.23 | A0A0A8L2M8_9SACH | -
MLCL (1-18:0, 2-16:1, 4-16:1):PC (1-16:1, 2-18:1) acyltransferase, mitochondrial membrane (reversible) | cardiolipin (1-18:0, 2-16:1, 3-18:1, 4-16:1) + 1-acylglycerophosphocholine (16:1) → monolysocardiolipin (1-18:0, 2-16:1, 4-16:1) + phosphatidylcholine (1-16:1, 2-18:1) | mitochondrial membrane | 2.3.1.23 | A0A0A8L2M8_9SACH | -
MLCL (1-18:0, 2-16:1, 4-16:1):PC (1-16:1, 2-18:1) acyltransferase, mitochondrial membrane | monolysocardiolipin (1-18:0, 2-16:1, 4-16:1) + phosphatidylcholine (1-16:1, 2-18:1) → cardiolipin (1-18:0, 2-16:1, 3-18:1, 4-16:1) + 1-acylglycerophosphocholine (16:1) | mitochondrial membrane | 2.3.1.23 | A0A0A8L2M8_9SACH | -
MLCL (1-18:0, 2-16:1, 4-16:1):PC (1-18:0, 2-18:1) acyltransferase, mitochondrial membrane (reversible) | cardiolipin (1-18:0, 2-16:1, 3-18:1, 4-16:1) + 1-acylglycerophosphocholine (18:0) → monolysocardiolipin (1-18:0, 2-16:1, 4-16:1) + phosphatidylcholine (1-18:0, 2-18:1) | mitochondrial membrane | 2.3.1.23 | A0A0A8L2M8_9SACH | -
MLCL (1-18:0, 2-16:1, 4-16:1):PC (1-18:1, 2-18:1) acyltransferase, mitochondrial membrane | monolysocardiolipin (1-18:0, 2-16:1, 4-16:1) + phosphatidylcholine (1-18:1, 2-18:1) → cardiolipin (1-18:0, 2-16:1, 3-18:1, 4-16:1) + 1-acylglycerophosphocholine (18:1) | mitochondrial membrane | 2.3.1.23 | A0A0A8L2M8_9SACH | -
MLCL (1-18:0, 2-16:1, 4-16:1):PC (1-18:1, 2-18:1) acyltransferase, mitochondrial membrane (reversible) | cardiolipin (1-18:0, 2-16:1, 3-18:1, 4-16:1) + 1-acylglycerophosphocholine (18:1) → monolysocardiolipin (1-18:0, 2-16:1, 4-16:1) + phosphatidylcholine (1-18:1, 2-18:1) | mitochondrial membrane | 2.3.1.23 | A0A0A8L2M8_9SACH | -
MLCL (1-16:1, 2-16:1, 4-18:1):PC (1-18:1, 2-18:1) acyltransferase, mitochondrial membrane | monolysocardiolipin (1-16:1, 2-16:1, 4-18:1) + phosphatidylcholine (1-18:1, 2-18:1) → 1-acylglycerophosphocholine (18:1) + cardiolipin (1-16:1, 2-16:1, 3-18:1, 4-18:1) | mitochondrial membrane | 2.3.1.23 | A0A0A8L2M8_9SACH | -
MLCL (1-16:1, 2-16:1, 4-18:1):PC (1-18:1, 2-18:1) acyltransferase, mitochondrial membrane (reversible) | 1-acylglycerophosphocholine (18:1) + cardiolipin (1-16:1, 2-16:1, 3-18:1, 4-18:1) → monolysocardiolipin (1-16:1, 2-16:1, 4-18:1) + phosphatidylcholine (1-18:1, 2-18:1) | mitochondrial membrane | 2.3.1.23 | A0A0A8L2M8_9SACH | -
MLCL (1-16:1, 2-16:1, 4-18:1):PC (1-16:1, 2-18:1) acyltransferase, mitochondrial membrane | monolysocardiolipin (1-16:1, 2-16:1, 4-18:1) + phosphatidylcholine (1-16:1, 2-18:1) → 1-acylglycerophosphocholine (16:1) + cardiolipin (1-16:1, 2-16:1, 3-18:1, 4-18:1) | mitochondrial membrane | 2.3.1.23 | A0A0A8L2M8_9SACH | -
MLCL (1-16:0, 2-16:1, 4-18:1):PC (1-16:1, 2-18:1) acyltransferase, mitochondrial membrane (reversible) | 1-acylglycerophosphocholine (16:1) + cardiolipin (1-16:0, 2-16:1, 3-18:1, 4-18:1) → monolysocardiolipin (1-16:0, 2-16:1, 4-18:1) + phosphatidylcholine (1-16:1, 2-18:1) | mitochondrial membrane | 2.3.1.23 | A0A0A8L2M8_9SACH | -
MLCL (1-18:0, 2-16:1, 4-18:1):PC (1-16:1, 2-18:1) acyltransferase, mitochondrial membrane | monolysocardiolipin (1-18:0, 2-16:1, 4-18:1) + phosphatidylcholine (1-16:1, 2-18:1) → 1-acylglycerophosphocholine (16:1) + cardiolipin (1-18:0, 2-16:1, 3-18:1, 4-18:1) | mitochondrial membrane | 2.3.1.23 | A0A0A8L2M8_9SACH | -
MLCL (1-16:1, 2-16:1, 4-18:1):PC (1-16:1, 2-18:1) acyltransferase, mitochondrial membrane (reversible) | 1-acylglycerophosphocholine (16:1) + cardiolipin (1-16:1, 2-16:1, 3-18:1, 4-18:1) → monolysocardiolipin (1-16:1, 2-16:1, 4-18:1) + phosphatidylcholine (1-16:1, 2-18:1) | mitochondrial membrane | 2.3.1.23 | A0A0A8L2M8_9SACH | -
MLCL (1-18:1, 2-16:1, 4-18:1):PC (1-16:1, 2-18:1) acyltransferase, mitochondrial membrane | monolysocardiolipin (1-18:1, 2-16:1, 4-18:1) + phosphatidylcholine (1-16:1, 2-18:1) → 1-acylglycerophosphocholine (16:1) + cardiolipin (1-18:1, 2-16:1, 3-18:1, 4-18:1) | mitochondrial membrane | 2.3.1.23 | A0A0A8L2M8_9SACH | -
MLCL (1-18:0, 2-16:1, 4-18:1):PC (1-16:1, 2-16:1) acyltransferase, mitochondrial membrane (reversible) | cardiolipin (1-18:0, 2-16:1, 3-16:1, 4-18:1) + 1-acylglycerophosphocholine (16:1) → monolysocardiolipin (1-18:0, 2-16:1, 4-18:1) + phosphatidylcholine (1-16:1, 2-16:1) | mitochondrial membrane | 2.3.1.23 | A0A0A8L2M8_9SACH | -
MLCL (1-18:0, 2-16:1, 4-18:1):PC (1-16:0, 2-16:1) acyltransferase, mitochondrial membrane | monolysocardiolipin (1-18:0, 2-16:1, 4-18:1) + phosphatidylcholine (1-16:0, 2-16:1) → cardiolipin (1-18:0, 2-16:1, 3-16:1, 4-18:1) + 1-acylglycerophosphocholine (16:0) | mitochondrial membrane | 2.3.1.23 | A0A0A8L2M8_9SACH | -
CL (1-18:0, 2-16:1, 3-16:1, 4-18:1) phospholipase (1-position), mitochondrial membrane | H2O + cardiolipin (1-18:0, 2-16:1, 3-16:1, 4-18:1) → H+ + monolysocardiolipin (2-16:1, 3-16:1, 4-18:1) + stearate | mitochondrial membrane | 3.5.1.- | A0A0A8LCN2_9SACH | -
MLCL (1-18:0, 2-16:1, 4-18:1):PC (1-16:0, 2-16:1) acyltransferase, mitochondrial membrane (reversible) | cardiolipin (1-18:0, 2-16:1, 3-16:1, 4-18:1) + 1-acylglycerophosphocholine (16:0) → monolysocardiolipin (1-18:0, 2-16:1, 4-18:1) + phosphatidylcholine (1-16:0, 2-16:1) | mitochondrial membrane | 2.3.1.23 | A0A0A8L2M8_9SACH | -
MLCL (1-18:0, 2-16:1, 4-18:1):PC (1-16:1, 2-16:1) acyltransferase, mitochondrial membrane | monolysocardiolipin (1-18:0, 2-16:1, 4-18:1) + phosphatidylcholine (1-16:1, 2-16:1) → cardiolipin (1-18:0, 2-16:1, 3-16:1, 4-18:1) + 1-acylglycerophosphocholine (16:1) | mitochondrial membrane | 2.3.1.23 | A0A0A8L2M8_9SACH | -
MLCL (1-18:0, 2-16:1, 4-18:1):PC (1-18:0, 2-16:1) acyltransferase, mitochondrial membrane (reversible) | cardiolipin (1-18:0, 2-16:1, 3-16:1, 4-18:1) + 1-acylglycerophosphocholine (18:0) → monolysocardiolipin (1-18:0, 2-16:1, 4-18:1) + phosphatidylcholine (1-18:0, 2-16:1) | mitochondrial membrane | 2.3.1.23 | A0A0A8L2M8_9SACH | -
MLCL (1-18:0, 2-16:1, 4-18:1):PC (1-18:0, 2-16:1) acyltransferase, mitochondrial membrane | monolysocardiolipin (1-18:0, 2-16:1, 4-18:1) + phosphatidylcholine (1-18:0, 2-16:1) → cardiolipin (1-18:0, 2-16:1, 3-16:1, 4-18:1) + 1-acylglycerophosphocholine (18:0) | mitochondrial membrane | 2.3.1.23 | A0A0A8L2M8_9SACH | -
MLCL (1-18:0, 2-16:1, 4-18:1):PC (1-18:1, 2-16:1) acyltransferase, mitochondrial membrane (reversible) | cardiolipin (1-18:0, 2-16:1, 3-16:1, 4-18:1) + 1-acylglycerophosphocholine (18:1) → monolysocardiolipin (1-18:0, 2-16:1, 4-18:1) + phosphatidylcholine (1-18:1, 2-16:1) | mitochondrial membrane | 2.3.1.23 | A0A0A8L2M8_9SACH | -
MLCL (1-18:0, 2-16:1, 4-18:1):PC (1-18:1, 2-16:1) acyltransferase, mitochondrial membrane | monolysocardiolipin (1-18:0, 2-16:1, 4-18:1) + phosphatidylcholine (1-18:1, 2-16:1) → cardiolipin (1-18:0, 2-16:1, 3-16:1, 4-18:1) + 1-acylglycerophosphocholine (18:1) | mitochondrial membrane | 2.3.1.23 | A0A0A8L2M8_9SACH | -
MLCL (1-18:0, 2-16:1, 4-18:1):PC (1-18:1, 2-18:1) acyltransferase, mitochondrial membrane (reversible) | 1-acylglycerophosphocholine (18:1) + cardiolipin (1-18:0, 2-16:1, 3-18:1, 4-18:1) → monolysocardiolipin (1-18:0, 2-16:1, 4-18:1) + phosphatidylcholine (1-18:1, 2-18:1) | mitochondrial membrane | 2.3.1.23 | A0A0A8L2M8_9SACH | -
MLCL (1-18:0, 2-16:1, 4-18:1):PC (1-16:0, 2-18:1) acyltransferase, mitochondrial membrane | monolysocardiolipin (1-18:0, 2-16:1, 4-18:1) + phosphatidylcholine (1-16:0, 2-18:1) → 1-acylglycerophosphocholine (16:0) + cardiolipin (1-18:0, 2-16:1, 3-18:1, 4-18:1) | mitochondrial membrane | 2.3.1.23 | A0A0A8L2M8_9SACH | -
MLCL (1-16:1, 2-16:1, 4-18:1):PC (1-16:0, 2-18:1) acyltransferase, mitochondrial membrane (reversible) | 1-acylglycerophosphocholine (16:0) + cardiolipin (1-16:1, 2-16:1, 3-18:1, 4-18:1) → monolysocardiolipin (1-16:1, 2-16:1, 4-18:1) + phosphatidylcholine (1-16:0, 2-18:1) | mitochondrial membrane | 2.3.1.23 | A0A0A8L2M8_9SACH | -
MLCL (1-16:0, 2-18:1, 4-16:1):PC (1-16:0, 2-18:1) acyltransferase, mitochondrial membrane | monolysocardiolipin (1-16:0, 2-18:1, 4-16:1) + phosphatidylcholine (1-16:0, 2-18:1) → cardiolipin (1-16:0, 2-18:1, 3-18:1, 4-16:1) + 1-acylglycerophosphocholine (16:0) | mitochondrial membrane | 2.3.1.23 | A0A0A8L2M8_9SACH | -
CL (1-16:0, 2-18:1, 3-18:1, 4-16:1) phospholipase (1-position), mitochondrial membrane | H2O + cardiolipin (1-16:0, 2-18:1, 3-18:1, 4-16:1) → H+ + palmitate + monolysocardiolipin (2-18:1, 3-18:1, 4-16:1) | mitochondrial membrane | 3.5.1.- | A0A0A8LCN2_9SACH | -
MLCL (1-16:0, 2-18:1, 4-16:1):PC (1-16:0, 2-18:1) acyltransferase, mitochondrial membrane (reversible) | cardiolipin (1-16:0, 2-18:1, 3-18:1, 4-16:1) + 1-acylglycerophosphocholine (16:0) → monolysocardiolipin (1-16:0, 2-18:1, 4-16:1) + phosphatidylcholine (1-16:0, 2-18:1) | mitochondrial membrane | 2.3.1.23 | A0A0A8L2M8_9SACH | -
MLCL (1-16:0, 2-18:1, 4-16:1):PC (1-16:0, 2-16:1) acyltransferase, mitochondrial membrane | monolysocardiolipin (1-16:0, 2-18:1, 4-16:1) + phosphatidylcholine (1-16:0, 2-16:1) → cardiolipin (1-16:0, 2-18:1, 3-16:1, 4-16:1) + 1-acylglycerophosphocholine (16:0) | mitochondrial membrane | 2.3.1.23 | A0A0A8L2M8_9SACH | -
CL (1-16:0, 2-18:1, 3-16:1, 4-16:1) phospholipase (1-position), mitochondrial membrane | H2O + cardiolipin (1-16:0, 2-18:1, 3-16:1, 4-16:1) → H+ + palmitate + monolysocardiolipin (2-18:1, 3-16:1, 4-16:1) | mitochondrial membrane | 3.5.1.- | A0A0A8LCN2_9SACH | -
MLCL (1-16:0, 2-18:1, 4-16:1):PC (1-16:0, 2-16:1) acyltransferase, mitochondrial membrane (reversible) | cardiolipin (1-16:0, 2-18:1, 3-16:1, 4-16:1) + 1-acylglycerophosphocholine (16:0) → monolysocardiolipin (1-16:0, 2-18:1, 4-16:1) + phosphatidylcholine (1-16:0, 2-16:1) | mitochondrial membrane | 2.3.1.23 | A0A0A8L2M8_9SACH | -
MLCL (1-16:0, 2-18:1, 4-16:1):PC (1-16:1, 2-16:1) acyltransferase, mitochondrial membrane | monolysocardiolipin (1-16:0, 2-18:1, 4-16:1) + phosphatidylcholine (1-16:1, 2-16:1) → cardiolipin (1-16:0, 2-18:1, 3-16:1, 4-16:1) + 1-acylglycerophosphocholine (16:1) | mitochondrial membrane | 2.3.1.23 | A0A0A8L2M8_9SACH | -
MLCL (1-16:0, 2-18:1, 4-16:1):PC (1-16:1, 2-16:1) acyltransferase, mitochondrial membrane (reversible) | cardiolipin (1-16:0, 2-18:1, 3-16:1, 4-16:1) + 1-acylglycerophosphocholine (16:1) → monolysocardiolipin (1-16:0, 2-18:1, 4-16:1) + phosphatidylcholine (1-16:1, 2-16:1) | mitochondrial membrane | 2.3.1.23 | A0A0A8L2M8_9SACH | -
MLCL (1-16:0, 2-18:1, 4-16:1):PC (1-18:0, 2-16:1) acyltransferase, mitochondrial membrane | monolysocardiolipin (1-16:0, 2-18:1, 4-16:1) + phosphatidylcholine (1-18:0, 2-16:1) → cardiolipin (1-16:0, 2-18:1, 3-16:1, 4-16:1) + 1-acylglycerophosphocholine (18:0) | mitochondrial membrane | 2.3.1.23 | A0A0A8L2M8_9SACH | -
MLCL (1-16:0, 2-18:1, 4-16:1):PC (1-18:0, 2-16:1) acyltransferase, mitochondrial membrane (reversible) | cardiolipin (1-16:0, 2-18:1, 3-16:1, 4-16:1) + 1-acylglycerophosphocholine (18:0) → monolysocardiolipin (1-16:0, 2-18:1, 4-16:1) + phosphatidylcholine (1-18:0, 2-16:1) | mitochondrial membrane | 2.3.1.23 | A0A0A8L2M8_9SACH | -
MLCL (1-16:0, 2-18:1, 4-16:1):PC (1-18:1, 2-16:1) acyltransferase, mitochondrial membrane | monolysocardiolipin (1-16:0, 2-18:1, 4-16:1) + phosphatidylcholine (1-18:1, 2-16:1) → cardiolipin (1-16:0, 2-18:1, 3-16:1, 4-16:1) + 1-acylglycerophosphocholine (18:1) | mitochondrial membrane | 2.3.1.23 | A0A0A8L2M8_9SACH | -
MLCL (1-16:0, 2-18:1, 4-16:1):PC (1-18:1, 2-16:1) acyltransferase, mitochondrial membrane (reversible) | cardiolipin (1-16:0, 2-18:1, 3-16:1, 4-16:1) + 1-acylglycerophosphocholine (18:1) → monolysocardiolipin (1-16:0, 2-18:1, 4-16:1) + phosphatidylcholine (1-18:1, 2-16:1) | mitochondrial membrane | 2.3.1.23 | A0A0A8L2M8_9SACH | -
MLCL (1-16:0, 2-18:1, 4-16:1):PC (1-16:1, 2-18:1) acyltransferase, mitochondrial membrane | monolysocardiolipin (1-16:0, 2-18:1, 4-16:1) + phosphatidylcholine (1-16:1, 2-18:1) → cardiolipin (1-16:0, 2-18:1, 3-18:1, 4-16:1) + 1-acylglycerophosphocholine (16:1) | mitochondrial membrane | 2.3.1.23 | A0A0A8L2M8_9SACH | -
MLCL (1-16:0, 2-18:1, 4-16:1):PC (1-16:1, 2-18:1) acyltransferase, mitochondrial membrane (reversible) | cardiolipin (1-16:0, 2-18:1, 3-18:1, 4-16:1) + 1-acylglycerophosphocholine (16:1) → monolysocardiolipin (1-16:0, 2-18:1, 4-16:1) + phosphatidylcholine (1-16:1, 2-18:1) | mitochondrial membrane | 2.3.1.23 | A0A0A8L2M8_9SACH | -
MLCL (1-16:0, 2-18:1, 4-16:1):PC (1-18:0, 2-18:1) acyltransferase, mitochondrial membrane | monolysocardiolipin (1-16:0, 2-18:1, 4-16:1) + phosphatidylcholine (1-18:0, 2-18:1) → cardiolipin (1-16:0, 2-18:1, 3-18:1, 4-16:1) + 1-acylglycerophosphocholine (18:0) | mitochondrial membrane | 2.3.1.23 | A0A0A8L2M8_9SACH | -
MLCL (1-16:0, 2-18:1, 4-16:1):PC (1-18:0, 2-18:1) acyltransferase, mitochondrial membrane (reversible) | cardiolipin (1-16:0, 2-18:1, 3-18:1, 4-16:1) + 1-acylglycerophosphocholine (18:0) → monolysocardiolipin (1-16:0, 2-18:1, 4-16:1) + phosphatidylcholine (1-18:0, 2-18:1) | mitochondrial membrane | 2.3.1.23 | A0A0A8L2M8_9SACH | -
MLCL (1-16:0, 2-18:1, 4-16:1):PC (1-18:1, 2-18:1) acyltransferase, mitochondrial membrane | monolysocardiolipin (1-16:0, 2-18:1, 4-16:1) + phosphatidylcholine (1-18:1, 2-18:1) → cardiolipin (1-16:0, 2-18:1, 3-18:1, 4-16:1) + 1-acylglycerophosphocholine (18:1) | mitochondrial membrane | 2.3.1.23 | A0A0A8L2M8_9SACH | -
MLCL (1-16:0, 2-18:1, 4-16:1):PC (1-18:1, 2-18:1) acyltransferase, mitochondrial membrane (reversible) | cardiolipin (1-16:0, 2-18:1, 3-18:1, 4-16:1) + 1-acylglycerophosphocholine (18:1) → monolysocardiolipin (1-16:0, 2-18:1, 4-16:1) + phosphatidylcholine (1-18:1, 2-18:1) | mitochondrial membrane | 2.3.1.23 | A0A0A8L2M8_9SACH | -
MLCL (1-18:0, 2-16:1, 4-18:1):PC (1-18:1, 2-18:1) acyltransferase, mitochondrial membrane | monolysocardiolipin (1-18:0, 2-16:1, 4-18:1) + phosphatidylcholine (1-18:1, 2-18:1) → 1-acylglycerophosphocholine (18:1) + cardiolipin (1-18:0, 2-16:1, 3-18:1, 4-18:1) | mitochondrial membrane | 2.3.1.23 | A0A0A8L2M8_9SACH | -
MLCL (1-18:1, 2-16:1, 4-18:1):PC (1-18:1, 2-18:1) acyltransferase, mitochondrial membrane (reversible) | 1-acylglycerophosphocholine (18:1) + cardiolipin (1-18:1, 2-16:1, 3-18:1, 4-18:1) → monolysocardiolipin (1-18:1, 2-16:1, 4-18:1) + phosphatidylcholine (1-18:1, 2-18:1) | mitochondrial membrane | 2.3.1.23 | A0A0A8L2M8_9SACH | -
MLCL (1-18:1, 2-16:1, 4-18:1):PC (1-18:0, 2-18:1) acyltransferase, mitochondrial membrane | monolysocardiolipin (1-18:1, 2-16:1, 4-18:1) + phosphatidylcholine (1-18:0, 2-18:1) → 1-acylglycerophosphocholine (18:0) + cardiolipin (1-18:1, 2-16:1, 3-18:1, 4-18:1) | mitochondrial membrane | 2.3.1.23 | A0A0A8L2M8_9SACH | -
MLCL (1-16:0, 2-16:1, 4-18:1):PC (1-18:0, 2-18:1) acyltransferase, mitochondrial membrane (reversible) | 1-acylglycerophosphocholine (18:0) + cardiolipin (1-16:0, 2-16:1, 3-18:1, 4-18:1) → monolysocardiolipin (1-16:0, 2-16:1, 4-18:1) + phosphatidylcholine (1-18:0, 2-18:1) | mitochondrial membrane | 2.3.1.23 | A0A0A8L2M8_9SACH | -
MLCL (1-18:0, 2-16:1, 4-18:1):PC (1-18:0, 2-18:1) acyltransferase, mitochondrial membrane | monolysocardiolipin (1-18:0, 2-16:1, 4-18:1) + phosphatidylcholine (1-18:0, 2-18:1) → 1-acylglycerophosphocholine (18:0) + cardiolipin (1-18:0, 2-16:1, 3-18:1, 4-18:1) | mitochondrial membrane | 2.3.1.23 | A0A0A8L2M8_9SACH | -
MLCL (1-16:1, 2-16:1, 4-18:1):PC (1-18:0, 2-18:1) acyltransferase, mitochondrial membrane (reversible) | 1-acylglycerophosphocholine (18:0) + cardiolipin (1-16:1, 2-16:1, 3-18:1, 4-18:1) → monolysocardiolipin (1-16:1, 2-16:1, 4-18:1) + phosphatidylcholine (1-18:0, 2-18:1) | mitochondrial membrane | 2.3.1.23 | A0A0A8L2M8_9SACH | -
MLCL (1-16:0, 2-18:1, 4-18:1):PC (1-18:0, 2-18:1) acyltransferase, mitochondrial membrane | monolysocardiolipin (1-16:0, 2-18:1, 4-18:1) + phosphatidylcholine (1-18:0, 2-18:1) → 1-acylglycerophosphocholine (18:0) + cardiolipin (1-16:0, 2-18:1, 3-18:1, 4-18:1) | mitochondrial membrane | 2.3.1.23 | A0A0A8L2M8_9SACH | -
MLCL (1-18:0, 2-16:1, 4-18:1):PC (1-18:0, 2-18:1) acyltransferase, mitochondrial membrane (reversible) | 1-acylglycerophosphocholine (18:0) + cardiolipin (1-18:0, 2-16:1, 3-18:1, 4-18:1) → monolysocardiolipin (1-18:0, 2-16:1, 4-18:1) + phosphatidylcholine (1-18:0, 2-18:1) | mitochondrial membrane | 2.3.1.23 | A0A0A8L2M8_9SACH | -
MLCL (1-16:1, 2-18:1, 4-18:1):PC (1-18:0, 2-18:1) acyltransferase, mitochondrial membrane | monolysocardiolipin (1-16:1, 2-18:1, 4-18:1) + phosphatidylcholine (1-18:0, 2-18:1) → 1-acylglycerophosphocholine (18:0) + cardiolipin (1-16:1, 2-18:1, 3-18:1, 4-18:1) | mitochondrial membrane | 2.3.1.23 | A0A0A8L2M8_9SACH | -

Subsystem: Glycerophospholipid metabolism